Fructose and mannose metabolism in Escherichia coli KTE147
Subsystem of AGORA2 Escherichia coli KTE147, a genome-scale metabolic model of Escherichia coli KTE147, version 2.01. It holds 30 reactions and 53 genes.

- D-Allose + ATP <=> ADP + D-Allose 6-phosphate + H+ in the cytosol. ATP:D-allose 6-phosphotransferase, encoded by WP_000291311.1.
- 2-(alpha-D-Mannosyl)-3-phosphoglycerate + H2O <=> H+ + 2(alpha-D-Mannosyl)-D-glycerate + phosphate in the cytosol. alpha-D-mannosyl-3-phosphoglycerate phosphohydrolase, encoded by WP_000213425.1.
- beta-D-Fructose 2-phosphate + H2O <=> D-Fructose + H+ + phosphate in the cytosol. D-Fructose 2-phosphate phosphatase, encoded by WP_001469461.1.
- ATP + D-Fructose => ADP + D-Fructose 6-phosphate + H+ in the cytosol. Hexokinase (D-Fructose:ATP) (EC 2.7.1.1, 2.7.1.4), no gene assigned.
- ADP + D-Fructose 6-phosphate <=> AMP + D-Fructose 1,6-bisphosphate + H+ in the cytosol. ADP:D-fructose-6-phosphate 1-phosphotransferase, encoded by A313_RS10445 or WP_000196715.1 or WP_001361088.1.
- D-Mannitol 1-phosphate + NAD+ <=> D-Fructose 6-phosphate + H+ + NADH in the cytosol. mannitol-1-phosphate 5-dehydrogenase (EC 1.1.1.17), encoded by (WP_000645425.1 or WP_071556303.1 or A313_RS11240 or WP_071528398.1) or (A313_RS11240 or WP_071528398.1 or WP_000645425.1 or WP_071556303.1).
- D-Mannose 6-phosphate <=> D-Fructose 6-phosphate in the cytosol. Mannose-6-Phosphate Isomerase (EC 5.3.1.8), encoded by A313_RS20765 or A313_RS18715 or WP_001170681.1.
- NAD+ + D-Sorbitol 6-phosphate <=> D-Fructose 6-phosphate + H+ + NADH in the cytosol. sorbitol-6-phosphate dehydrogenase (EC 1.1.1.140), encoded by (A313_RS09110 or A313_RS15825 or WP_001195406.1) or (WP_001195406.1 or A313_RS15825 or A313_RS09110).
- ATP + D-Fructose => ADP + D-Fructose 1-phosphate + H+ in the cytosol. Ketohexokinase (EC 2.7.1.3), encoded by A313_RS09365.
- D-Fructose 1-phosphate <=> Dihydroxyacetone phosphate + D-Glyceraldehyde in the cytosol. D-Fructose 1-Phosphate D-Glyceraldehyde-3-Phosphate-Lyase (EC 4.1.2.13), encoded by A313_RS14685 or WP_000440775.1.
- L-Fuculose 1-phosphate <=> Dihydroxyacetone phosphate + (S)-lactaldehyde in the cytosol. L-fuculose 1-phosphate aldolase (EC 4.1.2.17), encoded by A313_RS15355 or A313_RS13585.
- L-Rhamnulose 1-phosphate <=> Dihydroxyacetone phosphate + (S)-lactaldehyde in the cytosol. Rhamnulose-1-phosphate aldolase (EC 4.1.2.19), encoded by WP_001179776.1 or A313_RS09720.
- ATP + D-Glyceraldehyde => ADP + Glyceraldehyde 3-phosphate + H+ in the cytosol. Triokinase (EC 2.7.1.28), encoded by WP_001469126.1 or A313_RS04485.
- D-glucose <=> D-Fructose in the cytosol. xylose isomerase (EC 5.3.1.5), encoded by (WP_001149573.1 or A313_RS11455) or (WP_000789988.1 or A313_RS09085).
- ATP + Erythritol <=> ADP + D-Erythritol 4-phosphate in the cytosol. ATP:erythritol 4-phosphotransferase, encoded by WP_000136788.1 or A313_RS09605.
- beta-D-fructofuranose 2,6-bisphosphate(4-) + H2O => D-Fructose 6-phosphate + phosphate in the cytosol. Fructose-2, 6-Bisphosphate 2-Phosphatase (EC 3.1.3.46), encoded by A313_RS04670.
- L-fucose <=> L-fuculose in the cytosol. L-fucose isomerase (EC 5.3.1.25), encoded by A313_RS15345 or WP_000724153.1.
- ATP + L-fuculose => ADP + L-Fuculose 1-phosphate + H+ in the cytosol. L-fuculokinase (EC 2.7.1.51), encoded by A313_RS15340 or WP_000808358.1.
- ATP + L-fucose => ADP + L-Fucose 1-phosphate + H+ in the cytosol. Fucokinase (EC 2.7.1.52), encoded by WP_000091263.1 or A313_RS18155.
- ATP + D-Mannose => ADP + H+ + D-Mannose 6-phosphate in the cytosol. Hexokinase (D-Mannose:ATP) (EC 2.7.1.1, 2.7.1.7), no gene assigned.
- D-Mannose 1-phosphate <=> D-Mannose 6-phosphate in the cytosol. Phosphomannomutase (EC 5.4.2.8), encoded by A313_RS18720.
- GDP + H+ + D-Mannose 1-phosphate => GDP-alpha-D-mannose(2-) + phosphate in the cytosol. Mannose-1-Phosphate Guanylyltransferase (GDP) (EC 2.7.7.22), encoded by A313_RS18715 or A313_RS18715.
- GDP-alpha-D-mannose(2-) => GDP-4-dehydro-6-deoxy-alpha-D-mannose(2-) + H2O in the cytosol. GDP-D-Mannose Dehydratase (EC 4.2.1.47), encoded by WP_000048190.1 or A313_RS18695.
- GDP-4-dehydro-6-deoxy-alpha-D-mannose(2-) + H+ + NADPH => GDP-L-fucose(2-) + NADP+ in the cytosol. GDP-L-Fucose Synthase (EC 1.1.1.271), encoded by A313_RS18700.
- H2O + mannotriose (beta-1,4) <=> D-Galactose + Melibiose in the cytosol. Alpha-galactosidase (EC 3.2.1.22), encoded by A313_RS08640.
- H2O + D-Mannitol 1-phosphate => D-Mannitol + phosphate in the cytosol. mannitol 1 phosphatase, encoded by A313_RS02405.
- L-Rhamnose <=> L-Rhamnulose in the cytosol. L-rhamnose isomerase (EC 5.3.1.14), encoded by (WP_001315116.1 or A313_RS09715) or (A313_RS09715 or WP_001315116.1).
- ATP + L-Rhamnulose => ADP + H+ + L-Rhamnulose 1-phosphate in the cytosol. rhamnulokinase (EC 2.7.1.5), encoded by A313_RS09710 or WP_000144069.1.
- H2O + NAD+ + Salicylaldehyde <=> 2 H+ + NADH + Salicylic acid, o-Hydroxybenzoic acid in the cytosol. salicylaldehyde:NAD+ oxidoreductase, encoded by WP_000799962.1 or WP_001289165.1 or A313_RS12130.
- NADPH + L-Sorbose 1-phosphate <=> NADP+ + D-Sorbitol 6-phosphate in the cytosol. L-sorbose 1-phosphate reductase (EC 1.1.1.-), encoded by A313_RS09135 or WP_000858551.1.